One subsystem of Path2Models BMID000000141931, a genome-scale metabolic model of Gallionella capsiferriformans (strain ES-2): 1 reaction and 3 genes.
The model assigns no subsystems; reactions are grouped by the KEGG pathway of their KEGG reaction, so a group may be only a fragment of its pathway. Arrows are two-way because the pipeline did not curate directions.

1. FMNH2:NAD+ oxidoreductase, EC 1.5.1.-, 1.5.1.29, 1.5.1.39, 1.5.1.41, 1.5.1.42
   2 H(+) + NADH(2-) + flavin mononucleotide ⇌ FMNH2 + NAD(+)  (intracellular)
   Genes: MetaCyc_GHXI_91_MONOMER or MetaCyc_GHXI_1423_MONOMER or MetaCyc_GHXI_1527_MONOMER

Genes: MetaCyc_GHXI_91_MONOMER, MetaCyc_GHXI_1423_MONOMER, MetaCyc_GHXI_1527_MONOMER

Subsystem: Biosynthesis of type II polyketide products